Path2Models BMID000000141347: Tyrosine metabolism
Organism: Idiomarina loihiensis (strain ATCC BAA-735 / DSM 15497 / L2-TR)
14 reactions and 19 genes.
The model assigns no subsystems; reactions are grouped by the KEGG pathway of their KEGG reaction, so a group may be only a fragment of its pathway. Arrows are two-way because the pipeline did not curate directions.

reaction | equation | compartment | EC | gene rule | PMID
MNXR4910_i: Succinate-semialdehyde:NADP+ oxidoreductase | 2 H(+) + succinate(2-) + NADPH ⇌ 4-oxobutanoate + H2O + NADP(+) | intracellular | 1.2.1.16, 1.2.1.79 | IL_RS00370 [IL0072] or IL_RS10240 [IL1992] or MetaCyc_GI0U_1417_MONOMER or MetaCyc_GI0U_2006_MONOMER | -
MNXR4909_i: Succinate-semialdehyde:NAD+ oxidoreductase | 2 H(+) + NADH(2-) + succinate(2-) ⇌ 4-oxobutanoate + H2O + NAD(+) | intracellular | 1.2.1.16, 1.2.1.24 | IL_RS00370 [IL0072] or IL_RS10240 [IL1992] | -
MNXR111_i: 3,4-dihydroxyphenylethyleneglycol:NAD+ oxidoreductase | 3,4-dihydroxyphenylethyleneglycol + NAD(+) ⇌ H(+) + NADH(2-) + 3,4-dihydroxymandelaldehyde | intracellular | 1.1.1.1 | yiaY [IL0796] or IL_RS09100 [IL1773] or MetaCyc_GI0U_795_MONOMER or MetaCyc_GI0U_1420_MONOMER or MetaCyc_GI0U_1784_MONOMER | -
MNXR117_i: 3,4-Dihydroxymandelaldehyde:NAD+ oxidoreductase | H(+) + H(+) + NADH(2-) + 3,4-dihydroxymandelate ⇌ 3,4-dihydroxymandelaldehyde + H2O + NAD(+) | intracellular | 1.2.1.3, 1.2.1.5 | MetaCyc_GI0U_73_MONOMER or MetaCyc_GI0U_2007_MONOMER | -
MNXR177_i: 3-Methoxy-4-hydroxyphenylglycolaldehyde:NAD+ oxidoreductase | 2 H(+) + NADH(2-) + vanillylmandelate ⇌ 3-methoxy-4-hydroxyphenylglycolaldehyde + H2O + NAD(+) | intracellular | 1.2.1.3, 1.2.1.5 | MetaCyc_GI0U_73_MONOMER or MetaCyc_GI0U_2007_MONOMER | -
MNXR115_i: 3,4-Dihydroxyphenylacetaldehyde:NAD+ oxidoreductase | 2 H(+) + NADH(2-) + (3,4-dihydroxyphenyl)acetate ⇌ 3,4-dihydroxyphenylacetaldehyde + H2O + NAD(+) | intracellular | 1.2.1.29, 1.2.1.3, 1.2.1.5 | MetaCyc_GI0U_73_MONOMER or MetaCyc_GI0U_2007_MONOMER | -
MNXR15629_i: 4-Hydroxyphenylethanol:NAD+ oxidoreductase | H(+) + NADH(2-) + (4-hydroxyphenyl)acetaldehyde ⇌ 2-(4-hydroxyphenyl)ethanol + NAD(+) | intracellular | 1.1.1.1, 1.1.1.90 | MetaCyc_GI0U_795_MONOMER or MetaCyc_GI0U_1420_MONOMER or MetaCyc_GI0U_1784_MONOMER | -
MNXR3379_i: 4-Maleylacetoacetate cis-trans-isomerase | 4-maleylacetoacetate ⇌ 4-fumarylacetoacetate(2-) | intracellular | 5.2.1.2 | maiA [IL0719] | -
MNXR2339_i: 4-fumarylacetoacetate fumarylhydrolase | H2O + 4-fumarylacetoacetate(2-) ⇌ H(+) + acetoacetate + fumarate(2-) | intracellular | 3.7.1.2 | IL_RS03665 [IL0720] | -
MNXR2959_i: Homogentisate:oxygen 1,2-oxidoreductase (decyclizing) | H(+) + 4-maleylacetoacetate ⇌ homogentisate + dioxygen | intracellular | 1.13.11.5 | IL_RS03670 [IL0721] or MetaCyc_GI0U_720_MONOMER | -
MNXR120_i: 4-Hydroxyphenylpyruvate:oxygen oxidoreductase (hydroxylating,decarboxylating) | CO(2) + homogentisate ⇌ 3-(4-hydroxyphenyl)pyruvate + dioxygen | intracellular | 1.13.11.27 | hppD [IL0722] or MetaCyc_GI0U_721_MONOMER | -
MNXR32524_i: L-tyrosine:2-oxoglutarate aminotransferase | 2-oxoglutarate + L-tyrosine zwitterion ⇌ 3-(4-hydroxyphenyl)pyruvate + L-glutamate | intracellular | 2.6.1.1, 2.6.1.5, 2.6.1.57, 2.6.1.9 | IL_RS09190 [IL1791] or hisC [IL1358] or hisC [IL1836] | -
MNXR14134_i: L-Tyrosine:oxygen oxidoreductase (deaminating) | H(+) + H2O + dioxygen + L-tyrosine zwitterion ⇌ H(+) + NH4(+) + 3-(4-hydroxyphenyl)pyruvate + hydrogen peroxide | intracellular | 1.4.3.2 | hisC [IL1358] or IL_RS09190 [IL1791] or hisC [IL1836] | -
MNXR18726_i: L-tyrosine:pyruvate aminotransferase | pyruvate + L-tyrosine zwitterion ⇌ 3-(4-hydroxyphenyl)pyruvate + L-alanine zwitterion | intracellular | 2.6.1.58 | hisC [IL1358] or IL_RS09190 [IL1791] or hisC [IL1836] | -